Pseudomonas_SEED_model (Devlin-Moyer/macaw): Lysine biosynthesis
Organism: Pseudomonas putida KT2440
8 reactions and 8 genes.
The model file names no subsystems; reactions are grouped by the subsystem or pathway that their identifiers have in BiGG, VMH, KEGG or MetaCyc, so a group may be only a fragment of its pathway.

1. rxn03012 (rxn03012_c0), EC 3.5.99.-
   L-2-Amino-6-oxopimelate => H2O + H+ + tetrahydrodipicolinate  (cytosol_0)
   Genes: unknown gene

2. 2-Hydroxybutane-1,2,4-tricarboxylate hydro-lyase (rxn02466_c0), EC 4.2.1.114
   Homocitrate <=> H2O + cis-Homoaconitate  (cytosol_0)
   Genes: PP_3358

3. Succinyl CoA 2 3 4 5 tetrahydropyridine 2 6 dicarboxylate N succinyltransferase (rxn03031_c0), EC 2.3.1.117
   CoA + N-Succinyl-L-2-amino-6-oxopimelate => H2O + Succinyl-CoA + tetrahydrodipicolinate  (cytosol_0)
   Genes: PP_1530 or PP_1530

4. N-Succinyl-LL-2,6-diaminoheptanedioate amidohydrolase (rxn01973_c0), EC 3.5.1.18
   H2O + N-Succinyl-L-2,6-diaminopimelate <=> Succinate + LL-2,6-Diaminopimelate  (cytosol_0)
   Genes: PP_1525

5. LL-2,6-Diaminoheptanedioate 2-epimerase (rxn01974_c0), EC 5.1.1.7
   LL-2,6-Diaminopimelate <=> meso-2,6-Diaminopimelate  (cytosol_0)
   Genes: PP_3790 or PP_5228

6. UDP N acetylmuramoyl L alanyl D glutamate L meso 2 6 diaminoheptanedioate gamma ligase ADP forming (rxn02011_c0), EC 6.3.2.13
   ATP + meso-2,6-Diaminopimelate + UDP-N-acetylmuramoyl-L-alanyl-D-glutamate => ADP + Phosphate + H+ + UDP-N-acetylmuramoyl-L-alanyl-D-gamma-glutamyl-meso-2-6-diaminopimelate  (cytosol_0)
   Genes: PP_1332

7. UDP N acetylmuramoyl L alanyl D glutamyl meso 2 6 diaminoheptanedioate D alanyl D alanine ligaseADP forming (rxn03164_c0), EC 6.3.2.10, 6.3.2.15
   Ala-Ala + ATP + UDP-N-acetylmuramoyl-L-alanyl-D-gamma-glutamyl-meso-2-6-diaminopimelate => UDP-N-acetylmuramoyl-L-alanyl-D-glutamyl-6-carboxy-L-lysyl-D-alanyl- D-alanine + H+ + ADP + Phosphate  (cytosol_0)
   Genes: unknown gene

8. meso 2 6 diaminoheptanedioate carboxy lyase L lysine forming (rxn00313_c0), EC 4.1.1.20
   H+ + meso-2,6-Diaminopimelate <=> CO2 + L-Lysine  (cytosol_0)
   Genes: PP_2077 or PP_5227